fwgem Ectocarpus sp6 SP: Reactions with no subsystem (part 8 of 9)
Organism: Ectocarpus
937 reactions and 2510 genes.

reaction | equation | compartment | EC | gene rule | PMID
RXN-21546 | menaquinone-9 + NADH + H+ -> menaquinol-9 + NAD+ | cytosol | - | (Ecto_sp6_S_contig2_5789_1) or (Ecto_sp6_S_contig41_11965_1) or (Ecto_sp6_S_contig61_14935_1) | -
RXN-21816 | α-L-fucopyranosyl-(1→6)-D-galactopyranose + H2O -> L-fucopyranose + Galactose | cytosol | - | Ecto_sp6_S_contig9_18203_1 | -
RXN-21987 | angiotensin-2 + H2O -> angiotensin-3 + L-aspartate | cytosol | - | (Ecto_sp6_S_contig89_17948_1) or (Ecto_sp6_S_contig48_12900_1) | -
RXN-2203: 2-(2'-methylthio)ethylmalate hydroxymutase | 2-[(2'-methylsulfanyl)ethyl]malate -> 3-[(2'-methylsulfanyl)ethyl]malate | cytosol | - | Ecto_sp6_S_contig116_1752_1 | -
RXN-22061: rxn05129 | Nω-phosphocreatine -> creatinine + phosphate | cytosol | - | - | -
RXN-22062 | Nω-phosphocreatine -> creatinine phosphate + H2O | cytosol | - | - | -
RXN-22063 | creatinine phosphate + H2O -> creatinine + phosphate | cytosol | - | - | -
RXN-22065 | GDP-α-D-glucose + α-D-mannose 1-phosphate -> α-D-glucopyranose 1-phosphate + GDP-α-D-mannose | cytosol | - | Ecto_sp6_S_contig10_414_1 and Ecto_sp6_S_contig72_16421_1 and Ecto_sp6_S_contig10_415_1 | -
RXN-22185 | arachidonoyl-CoA + L-carnitine -> O-arachidonyl-L-carnitine + coenzyme A | cytosol | - | (Ecto_sp6_S_contig74_16560_1) or (Ecto_sp6_S_contig14_3447_1) or (Ecto_sp6_S_contig23_7200_1) | -
RXN-22287 | hydrosulfide <-> S2- + H+ | cytosol | - | - | -
RXN-22316 | arsenite <-> arsenite2- + H+ | cytosol | - | - | -
RXN-22317 | arsenite2- <-> arsenite3- + H+ | cytosol | - | - | -
RXN-22328 | antimonous acid <-> antimonite + 3 H+ | cytosol | - | - | -
RXN-22348 | methylarsonic acid <-> methylarsonate + H+ | cytosol | - | - | -
RXN-22349 | dimethylarsinic acid <-> cacodylate + H+ | cytosol | - | - | -
RXN-22383 | ATP [cytosol] + a penicillin [cytosol] + H2O [cytosol] -> ADP [cytosol] + a penicillin [extracellular] + phosphate [cytosol] + H+ [cytosol] | several | - | (Ecto_sp6_S_contig152_4230_1) or (Ecto_sp6_S_contig11_1367_1) or (Ecto_sp6_S_contig203_6392_1 and Ecto_sp6_S_contig152_4227_1) or (Ecto_sp6_S_contig35_10304_1) or (Ecto_sp6_S_contig3_9035_1) or (Ecto_sp6_S_contig203_6392_1 and Ecto_sp6_S_contig152_4230_1 and Ecto_sp6_S_contig152_4227_1) | -
RXN-22384 | ATP [cytosol] + a macrolide antibiotic [cytosol] + H2O [cytosol] -> ADP [cytosol] + a macrolide antibiotic [extracellular] + phosphate [cytosol] + H+ [cytosol] | several | - | (Ecto_sp6_S_contig152_4230_1) or (Ecto_sp6_S_contig11_1367_1) or (Ecto_sp6_S_contig203_6392_1 and Ecto_sp6_S_contig152_4227_1) or (Ecto_sp6_S_contig35_10304_1) or (Ecto_sp6_S_contig3_9035_1) or (Ecto_sp6_S_contig203_6392_1 and Ecto_sp6_S_contig152_4230_1 and Ecto_sp6_S_contig152_4227_1) | -
RXN-22388 | dihydrogen phosphate <-> phosphate + H+ | cytosol | - | - | -
RXN-22389: ATPase-coupled arsenite transmembrane transporter | ATP [cytosol] + antimonous acid [cytosol] + H2O [cytosol] -> ADP [cytosol] + phosphate [cytosol] + antimonous acid [extracellular] + H+ [cytosol] | several | - | (Ecto_sp6_S_contig25_7633_1 and Ecto_sp6_S_contig269_8098_1) or (Ecto_sp6_S_contig31_9551_1) or (Ecto_sp6_S_contig120_2212_1) or (Ecto_sp6_S_contig120_2212_1 and Ecto_sp6_S_contig309_9353_1) or (Ecto_sp6_S_contig309_9353_1) | -
RXN-22610 | UDP-N-acetyl-α-D-muramoyl-L-alanyl-γ-D-glutamyl-meso-2,6-diaminopimeloyl-D-alanyl-D-lactate + di-trans,octa-cis-undecaprenyl phosphate -> Und-PP-Mur2Ac-L-Ala-γ-D-Glu-DAP-D-Ala-D-Lac + UMP | cytosol | - | predicted_E_crouaniorum_2c_M_contig22_6428_1_vs_Ecto-sp6_S_contig8;predicted_S_promiscuus_M_contig18_4298_1_vs_Ecto-sp6_S_contig8;predicted_A_nodosum_M_contig847_29_1_vs_Ecto-sp6_S_contig8;predicted_P_fluviatile_contig28_6323_1_vs_Ecto-sp6_S_contig8 | -
RXN-22671: medium-chain fatty acid-CoA ligase | a (2E)-unsaturated fatty acid + a soluble [acyl-carrier protein] + ATP -> diphosphate + a (2E)-unsaturated fatty acyl-[acp] + AMP | cytosol | - | Ecto_sp6_S_contig46_12697_1 | -
RXN-22676: medium-chain fatty acid-CoA ligase | a (3R)-3-isocyanyl-fatty acid + a soluble [acyl-carrier protein] + ATP -> a (3R)-3-isocyanyl-fatty acyl-[acp] + AMP + diphosphate | cytosol | - | Ecto_sp6_S_contig46_12697_1 | -
RXN-22709: Dihydrofolate:NADP+ oxidoreductase | folate + NADPH + H+ -> 7,8-dihydrofolate monoglutamate + NADP+ | cytosol | - | (Ecto_sp6_S_contig66_15553_1) or (Ecto_sp6_S_contig12_2193_1) or (Ecto_sp6_S_contig11_1430_1) | -
RXN-19329: 5,6,7,8-Tetrahydrofolate:NADP+ oxidoreductase | 7,8-dihydrofolate monoglutamate + NADPH + H+ -> 5,6,7,8-tetrahydrofolate + NADP+ | cytosol | - | (Ecto_sp6_S_contig11_1430_1) or (Ecto_sp6_S_contig66_15553_1) or (Ecto_sp6_S_contig12_2193_1) | -
RXN-22715 | D-erythrose 4-phosphate <-> D-threose 4-phosphate | cytosol | - | (Ecto_sp6_S_contig137_3301_1) or (Ecto_sp6_S_contig3_9110_1) | -
RXN-22773 | prenyl phosphate + ATP -> prenyl diphosphate + ADP | cytosol | - | Ecto_sp6_S_contig3_9090_1 | -
RXN-22895 | β-D-glucosyl-N-hexadecanoylsphingosine + H2O -> N-hexadecanoylsphingosine + D-glucopyranose | cytosol | - | Ecto_sp6_S_contig134_3218_1 | -
RXN-22897 | β-D-glucosyl-(1↔1')-N-hexadecanoylsphinganine + H2O -> N-(hexadecanoyl)-sphinganine + Galactose | cytosol | - | Ecto_sp6_S_contig134_3218_1 | -
RXN-22909 | S-adenosyl-L-methionine + a pseudouridine in rRNA -> S-adenosyl-L-homocysteine + an N1-methyl-pseudouridine in rRNA + H+ | cytosol | - | Ecto_sp6_S_contig50_13482_1 | -
RXN-22913 | 2-dehydropantoate + NADH + H+ -> (S)-pantoate + NAD+ | cytosol | - | (Ecto_sp6_S_contig178_5120_1) or (Ecto_sp6_S_contig45_12526_1) or (Ecto_sp6_S_contig2_6044_1) or (Ecto_sp6_S_contig41_11873_1) or (Ecto_sp6_S_contig2_6043_1) | -
RXN-22920 | S-geranylgeranyl-L-cysteine + dioxygen + H2O -> geranylgeranal + L-cysteine + hydrogen peroxide | cytosol | - | Ecto_sp6_S_contig12_1955_1 | -
RXN-5482: UDP-L-rhamnose synthase | UDP-α-D-glucose + NADPH + H+ -> UDP-β-L-rhamnose + NADP+ + H2O | cytosol | - | Ecto_sp6_S_contig6_14623_1 | -
RXN-7740: pheophorbide-a,NADPH:oxygen oxidoreductase (biladiene-forming) | dioxygen + 2 a reduced ferredoxin [iron-sulfur] cluster + pheophorbide a + 2 H+ -> red chlorophyll catabolite + 2 an oxidized ferredoxin [iron-sulfur] cluster | cytosol | - | (Ecto_sp6_S_contig16_4566_1) or (Ecto_sp6_S_contig31_9403_1) or (Ecto_sp6_S_contig128_2570_1) or (Ecto_sp6_S_contig5_13213_1) or (Ecto_sp6_S_contig16_4564_1 and Ecto_sp6_S_contig16_4565_1) or (Ecto_sp6_S_contig16_4564_1 and Ecto_sp6_S_contig16_4566_1 and Ecto_sp6_S_contig5_13213_1 and Ecto_sp6_S_contig16_4565_1) or (Ecto_sp6_S_contig7_15885_1 and Ecto_sp6_S_contig31_9403_1) or (Ecto_sp6_S_contig16_4565_1) or (Ecto_sp6_S_contig7_15885_1) or (Ecto_sp6_S_contig16_4564_1) | -
RXN-7908: (6R)-6-(L-erythro-1,2-dihydroxypropyl)-5,6,7,8-tetrahydro-4a-hydroxypterin hydro-lyase [(6R)-6-(L-erythro-1,2-dihydroxypropyl)-7,8-dihydro-6H-pterin-forming] | 4a-hydroxy-L-erythro-5,6,7,8-tetrahydrobiopterin -> H2O + (6R)-L-erythro-6,7-dihydrobiopterin | cytosol | - | (Ecto_sp6_S_contig12_1968_1) or (Ecto_sp6_S_contig53_13884_1) or (Ecto_sp6_S_contig78_16814_1 and Ecto_sp6_S_contig39_11190_1) | -
RXN-21000 | (6R)-L-erythro-6,7-dihydrobiopterin -> L-erythro-7,8-dihydrobiopterin | cytosol | - | - | -
RXN-7919 | S-(2-hydroxyacyl)glutathione + H2O -> a 2-hydroxy carboxylate + H+ + glutathione | cytosol | - | (Ecto_sp6_S_contig96_18640_1) or (Ecto_sp6_S_contig18_5231_1) or (Ecto_sp6_S_contig18_5231_1 and Ecto_sp6_S_contig96_18640_1) | -
RXN-7948: Phosphoethanolamine phosphohydrolase | O-phosphoethanolamine + H2O -> ethanolamine + phosphate | cytosol | - | Ecto_sp6_S_contig2_5746_1 | -
RXN-7973: 9-cis-epoxycarotenoid dioxygenase | a 9-cis-epoxycarotenoid + dioxygen -> 2-cis,4-trans-xanthoxin + a 12'-apo-carotenal | cytosol | - | (Ecto_sp6_S_contig63_15167_1) or (Ecto_sp6_S_contig16_4563_1 and Ecto_sp6_S_contig16_4562_1) or (Ecto_sp6_S_contig16_4563_1) or (Ecto_sp6_S_contig16_4562_1) or (Ecto_sp6_S_contig63_15167_1 and Ecto_sp6_S_contig16_4563_1 and Ecto_sp6_S_contig16_4562_1) | -
RXN-7974: 9-cis-epoxycarotenoid dioxygenase | 9-cis-violaxanthin + dioxygen -> 2-cis,4-trans-xanthoxin + (3S,5R,6S)-5,6-epoxy-3-hydroxy-5,6-dihydro-12'-apo-β-caroten-12'-al | cytosol | - | (Ecto_sp6_S_contig16_4563_1 and Ecto_sp6_S_contig16_4562_1) or (Ecto_sp6_S_contig63_15167_1) or (Ecto_sp6_S_contig63_15167_1 and Ecto_sp6_S_contig16_4563_1 and Ecto_sp6_S_contig16_4562_1) or (Ecto_sp6_S_contig16_4563_1) or (Ecto_sp6_S_contig16_4562_1) | -
RXN-8001: L-Histidinol:NAD+ oxidoreductase | histidinol + 2 NAD+ + H2O -> L-histidine + 2 NADH + 3 H+ | cytosol | - | Ecto_sp6_S_contig62_15074_1 | -
RXN-8040: rxn04769 | all-trans neurosporene -> α-zeacarotene | cytosol | - | Ecto_sp6_S_contig35_10401_1 | -
RXN-8672: D-alanine:oxygen oxidoreductase (deaminating) | D-alanine + H2O + dioxygen -> pyruvate + ammonium + hydrogen peroxide | cytosol | - | Ecto_sp6_S_contig177_5076_1 | -
RXN-8673: sarcosine:oxygen oxidoreductase (deaminating) | sarcosine + H2O + dioxygen -> glyoxylate + methylamine + hydrogen peroxide | cytosol | - | Ecto_sp6_S_contig177_5076_1 | -
RXN-8674: N-ethylglycine:oxygen oxidoreductase (deaminating) | N-ethylglycine + H2O + dioxygen + H+ -> glyoxylate + ethylamine + hydrogen peroxide | cytosol | - | Ecto_sp6_S_contig177_5076_1 | -
RXN-8853: rxn11742 | 2 H+ + (6R)-6-pyruvoyl-5,6,7,8-tetrahydropterin + 2 NADPH -> (6R)-L-erythro-5,6,7,8-tetrahydrobiopterin + 2 NADP+ | cytosol | - | Ecto_sp6_S_contig61_14917_1 | -
RXN-9023: (1->4)-alpha-D-glucan:(1->4)-alpha-D-glucan 4-alpha-D-glycosyltransferase | an α-limit dextrin <-> a α-limit dextrin with short branches | cytosol | - | Ecto_sp6_S_contig6_14720_1 | -
3.2.1.33-RXN: amylo-1,6-glucosidase | a α-limit dextrin with short branches + H2O -> a debranched α-limit dextrin + D-glucopyranose | cytosol | - | Ecto_sp6_S_contig6_14720_1 | -
RXN-9356: 1-dodecanol-O-arachinoyltransferase | arachidoyl-CoA + dodecan-1-ol <-> dodecyl icosanoate + coenzyme A | cytosol | - | (Ecto_sp6_S_contig250_7799_1) or (Ecto_sp6_S_contig132_2989_1) or (Ecto_sp6_S_contig261_8063_1) or (Ecto_sp6_S_contig66_15510_1) | -
RXN-9597: CAO (ambiguous) | a primary amine + H2O + dioxygen + H+ -> an aldehyde + ammonium + hydrogen peroxide | cytosol | - | (Ecto_sp6_S_contig44_12373_1) or (Ecto_sp6_S_contig96_18633_1) or (Ecto_sp6_S_contig4_11509_1) or (Ecto_sp6_S_contig10_509_1 and Ecto_sp6_S_contig10_508_1) or (Ecto_sp6_S_contig41_11904_1) or (Ecto_sp6_S_contig10_509_1) or (Ecto_sp6_S_contig10_508_1) | -
RXN-9614: ADPRibase-Mn | CDP-choline + H2O -> CMP + phosphocholine + 2 H+ | cytosol | - | Ecto_sp6_S_contig10_554_1 | -
RXN-9922: rxn02746 | 3-hydroxy-cis,cis-muconate <-> 2-maleylacetate | cytosol | - | - | -
RXN0-1141: lipoate--GcvH protein ligase | [glycine cleavage system lipoyl-carrier protein]-L-lysine + ATP + (R)-lipoate -> AMP + diphosphate + a [glycine-cleavage complex H protein] N6-[(R)-lipoyl]-L-lysine + H+ | cytosol | - | (Ecto_sp6_S_contig75_16584_1) or (Ecto_sp6_S_contig79_16936_1) or (Ecto_sp6_S_contig2_5767_1) or (Ecto_sp6_S_contig69_15818_1) | -
RXN0-1281: dihydrouridine synthase | a uridine in tRNA + NADPH + H+ -> a 5,6-dihydrouridine in tRNA + NADP+ | cytosol | - | Ecto_sp6_S_contig10_598_1 | -
RXN0-1441: ADP-ribose diphosphatase | ADP-D-ribose + H2O -> AMP + D-ribofuranose 5-phosphate + 2 H+ | cytosol | - | (Ecto_sp6_S_contig89_17908_1 and Ecto_sp6_S_contig21_6442_1) or (Ecto_sp6_S_contig8_17022_1) or (Ecto_sp6_S_contig10_554_1) or (Ecto_sp6_S_contig112_1554_1) or (Ecto_sp6_S_contig89_17908_1) | -
RXN0-2605: E. coli exonuclease V | a double stranded DNA + H2O -> a 5'-phosphooligonucleotide | cytosol | - | Ecto_sp6_S_contig133_3144_1 | -
RXN0-2661: purine-specific mismatch base pair DNA N-glycosylase | DNA with adenine:7,8-dihydro-8-oxoguanine mismatch + H2O -> a DNA containing an apurinic/apyrimidinic site + adenine | cytosol | - | (Ecto_sp6_S_contig46_12593_1) or (Ecto_sp6_S_contig21_6651_1) or (Ecto_sp6_S_contig34_10223_1) | -
RXN0-300: hydroxypyruvate reductase (NADP+) | H+ + hydroxypyruvate + NADPH -> D-glycerate + NADP+ | cytosol | - | Ecto_sp6_S_contig14_3564_1 and Ecto_sp6_S_contig14_3563_1 | -
RXN0-4401: NADH pyrophosphatase | NADH + H2O -> reduced β-nicotinamide D-ribonucleotide + 2 H+ + AMP | cytosol | - | Ecto_sp6_S_contig8_17022_1 | -
RXN0-5021: DNA primase | a single stranded DNA + a ribonucleoside triphosphate -> ssDNA/pppN(pN)n-1 hybrid + diphosphate | cytosol | - | (Ecto_sp6_S_contig7_15913_1) or (Ecto_sp6_S_contig160_4640_1) or (Ecto_sp6_S_contig20_6337_1) or (Ecto_sp6_S_contig9_18063_1) or (Ecto_sp6_S_contig48_12900_1) or (Ecto_sp6_S_contig20_6095_1) | -
RXN0-5052: aminopeptidase | an aminopeptidase substrate + H2O -> a peptide + a proteinogenic amino acid + 2 H+ | cytosol | - | (Ecto_sp6_S_contig3_8876_1) or (Ecto_sp6_S_contig61_14919_1) or (Ecto_sp6_S_contig63_15179_1) or (Ecto_sp6_S_contig11_1356_1 and Ecto_sp6_S_contig11_1357_1) or (Ecto_sp6_S_contig128_2583_1 and Ecto_sp6_S_contig121_2305_1) or (Ecto_sp6_S_contig6_14655_1) or (Ecto_sp6_S_contig4_11535_1) or (Ecto_sp6_S_contig75_16625_1) or (Ecto_sp6_S_contig35_10478_1) or (Ecto_sp6_S_contig35_10437_1) or (Ecto_sp6_S_contig87_17789_1) or (Ecto_sp6_S_contig14_3663_1) or (Ecto_sp6_S_contig98_18744_1) or (Ecto_sp6_S_contig11_1357_1) or (Ecto_sp6_S_contig11_1356_1) | -
RXN0-5330-YEAST: NADH dehydrogenase, mitochondrial | ubiquinone-6 + NADH + H+ -> ubiquinol-6 + NAD+ | cytosol | - | (Ecto_sp6_S_contig41_11965_1) or (Ecto_sp6_S_contig2_5789_1) or (Ecto_sp6_S_contig61_14935_1) | -
RXN0-5462: GTP phosphohydrolase (vesicle-releasing) | GTP + H2O -> H+ + GDP + phosphate | cytosol | - | (Ecto_sp6_S_contig12_2182_1) or (Ecto_sp6_S_contig62_15129_1) or (Ecto_sp6_S_contig20_6173_1) or (Ecto_sp6_S_contig60_14861_1) or (Ecto_sp6_S_contig9_18240_1) or (Ecto_sp6_S_contig62_15126_1 and Ecto_sp6_S_contig234_7302_1) or (Ecto_sp6_S_contig10_545_1) | -
RXN0-5515: phosphatidate cytidylyltransferase | CTP + a 2,3,4-saturated 1,2-diacyl-sn-glycerol 3-phosphate + H+ -> diphosphate + a CDP-2,3,4-saturated-diacylglycerol | cytosol | - | (Ecto_sp6_S_contig31_9432_1) or (Ecto_sp6_S_contig1_47_1) or (Ecto_sp6_S_contig139_3379_1 and Ecto_sp6_S_contig159_4363_1) or (Ecto_sp6_S_contig61_14924_1) | -
RXN0-6359: thiosulfate sulfurtransferase | a sulfurated + hydrogen cyanide -> thiocyanate + H+ + an unsulfurated | cytosol | - | (Ecto_sp6_S_contig55_14158_1) or (Ecto_sp6_S_contig55_14135_1) or (Ecto_sp6_S_contig21_6472_1) or (Ecto_sp6_S_contig69_15819_1) or (Ecto_sp6_S_contig23_7277_1) | -
RXN-18232 | thiocyanate <-> isothiocyanate | cytosol | - | - | -
RXN0-6491: dihydroorotate dehydrogenase | a ubiquinone + (S)-dihydroorotate -> a ubiquinol + orotate | cytosol | - | Ecto_sp6_S_contig11_1322_1 and Ecto_sp6_S_contig11_1320_1 | -
RXN0-6731: 16S rRNA (guanine1516-N2)-methyltransferase | S-adenosyl-L-methionine + a guanine1516 in 16S rRNA -> an N2-methylguanine1516 in 16S rRNA + S-adenosyl-L-homocysteine + H+ | cytosol | - | (Ecto_sp6_S_contig138_3331_1 and Ecto_sp6_S_contig138_3332_1) or (Ecto_sp6_S_contig107_1104_1) | -
RXN0-7080 | CTP + 2 hydroxyl radical -> 5-hydroxy-CTP + H2O | cytosol | - | - | -
RXN197R-54 | α-L-fucopyranosyl-(1→3)-N-acetyl-D-glucosamine + H2O -> L-fucopyranose + N-Acetyl-D-glucosamine | cytosol | - | Ecto_sp6_S_contig9_18203_1 | -
RXN1YI0-16 | H+ [extracellular] + NADH [extracellular] + a plastoquinone [cytosol] -> NAD+ [extracellular] + a plastoquinol [cytosol] | several | - | (Ecto_sp6_S_contig19_5511_1) or (Ecto_sp6_S_contig35_10444_1) | -
RXN3O-1070: acylglycerone-phosphate reductase | 1-(long-chain acyl)-sn-glycerol 3-phosphate + NADP+ <-> a 1-long-chain acyl-glycerone 3-phosphate + NADPH + H+ | cytosol | - | Ecto_sp6_S_contig9_18193_1 | -
RXN3O-9965: trans-aconitate 3-methyltransferase | S-adenosyl-L-methionine + (2R,3S)-3-isopropylmalate -> S-adenosyl-L-homocysteine + (2S,3R)-3-hydroxy-2-isopropyl-4-methoxy-4-oxobutanoate | cytosol | - | Ecto_sp6_S_contig3_8996_1 | -
RXN66-578: 1-alkyl-2-acetyl-m-glycerol:CDPcholine choline phosphotransferase | 1,2-dipalmitoyl-sn-glycerol + CDP-choline -> 1,2-dipalmitoyl-sn-glycero-3-phosphocholine + CMP + H+ | cytosol | - | (Ecto_sp6_S_contig139_3379_1 and Ecto_sp6_S_contig159_4363_1) or (Ecto_sp6_S_contig31_9432_1) | -
RXNQT-4164: 2-(3'-methylthio)propylmalate hydroxymutase | 2-[(3'-methylsulfanyl)propyl]malate -> 3-[(3'-methylsulfanyl)propyl]malate | cytosol | - | Ecto_sp6_S_contig116_1752_1 | -
RXNQT-4165: 3-(3'-methylthio)propylmalate oxidoreductase (decarboxylating) | 3-[(3'-methylsulfanyl)propyl]malate + NAD+ -> 6-(methylsulfanyl)-2-oxohexanoate + CO2 + NADH | cytosol | - | Ecto_sp6_S_contig83_17536_1 | -
RXNQT-4167: 2-(3'-methylthio)butylmalate hydroxymutase | 2-[(4'-methylsulfanyl)butyl]malate -> 3-[(4'-methylsulfanyl)butyl]malate | cytosol | - | Ecto_sp6_S_contig116_1752_1 | -
RXNQT-4168: 3-(4'-methylthio)butylmalate oxidoreductase (decarboxylating) | 3-[(4'-methylsulfanyl)butyl]malate + NAD+ -> 7-(methylsulfanyl)-2-oxoheptanoate + CO2 + NADH | cytosol | - | Ecto_sp6_S_contig83_17536_1 | -
RXNQT-4170: 2-(3'-methylthio)pentylmalate hydroxymutase | 2-[(5'-methylsulfanyl)pentyl]malate -> 3-[(5'-methylsulfanyl)pentyl]malate | cytosol | - | Ecto_sp6_S_contig116_1752_1 | -
RXNQT-4171: 3-(5'-methylthio)pentylmalate oxidoreductase (decarboxylating) | 3-[(5'-methylsulfanyl)pentyl]malate + NAD+ -> CO2 + NADH + 8-(methylsulfanyl)-2-oxooctanoate | cytosol | - | Ecto_sp6_S_contig83_17536_1 | -
RXNQT-4173: 2-(3'-methylthio)hexylmalate hydroxymutase | 2-[(6'-methylsulfanyl)hexyl]malate -> 3-[(6'-methylsulfanyl)hexyl]malate | cytosol | - | Ecto_sp6_S_contig116_1752_1 | -
RXNQT-4174: 3-(6'-methylthio)hexylmalate oxidoreductase (decarboxylating) | 3-[(6'-methylsulfanyl)hexyl]malate + NAD+ -> 9-(methylsulfanyl)-2-oxononanoate + CO2 + NADH | cytosol | - | Ecto_sp6_S_contig83_17536_1 | -
RXNQT-4176: 2-(3'-methylthio)heptylmalate hydroxymutase | 2-[(7'-methylsulfanyl)heptyl]malate -> 3-[(7'-methylsulfanyl)heptyl]malate | cytosol | - | Ecto_sp6_S_contig116_1752_1 | -
RXNQT-4178: 3-(7'-methylthio)heptylmalate oxidoreductase (decarboxylating) | 3-[(7'-methylsulfanyl)heptyl]malate + NAD+ -> 10-(methylsulfanyl)-2-oxodecanoate + CO2 + NADH | cytosol | - | Ecto_sp6_S_contig83_17536_1 | -
S-2-HYDROXY-ACID-OXIDASE-RXN: (S)-2-hydroxy-acid oxidase | dioxygen + an (S)-2-hydroxycarboxylate -> hydrogen peroxide + a 2-oxo carboxylate | cytosol | - | (Ecto_sp6_S_contig114_1644_1 and Ecto_sp6_S_contig67_15600_1) or (Ecto_sp6_S_contig83_17530_1) or (Ecto_sp6_S_contig20_6341_1) or (Ecto_sp6_S_contig67_15600_1) or (Ecto_sp6_S_contig114_1644_1) or (Ecto_sp6_S_contig6_14675_1) | -
S-ALKYLCYSTEINE-LYASE-RXN: S-alkyl-L-cysteinase | an S-alkyl-L-cysteine + H2O -> an alkyl-thiol + pyruvate + ammonium | cytosol | - | (Ecto_sp6_S_contig14_3429_1) or (Ecto_sp6_S_contig90_18344_1) or (Ecto_sp6_S_contig129_2626_1) or (Ecto_sp6_S_contig4_11456_1) | -
SEPIAPTERIN-REDUCTASE-RXN: 7,8-Dihydrobiopterin:NADP+ oxidoreductase | sepiapterin + NADPH + H+ -> L-erythro-7,8-dihydrobiopterin + NADP+ | cytosol | - | Ecto_sp6_S_contig61_14917_1 | -
STEROID-DELTA-ISOMERASE-RXN: 3-oxosteroid delta5-delta4-isomerase | a 3-oxo-δ5-steroid <-> a 3-oxo-Δ4-steroid | cytosol | - | (Ecto_sp6_S_contig2_5890_1) or (Ecto_sp6_S_contig59_14482_1) | -
SUGAR-PHOSPHATASE-RXN: sugar-phosphatase | a sugar phosphate + H2O -> a sugar + phosphate | cytosol | - | (Ecto_sp6_S_contig31_9488_1) or (Ecto_sp6_S_contig32_9644_1) or (Ecto_sp6_S_contig118_1871_1) or (Ecto_sp6_S_contig45_12538_1) or (Ecto_sp6_S_contig49_12996_1) or (Ecto_sp6_S_contig45_12550_1) or (Ecto_sp6_S_contig52_13733_1) or (Ecto_sp6_S_contig88_17881_1) | -
TAU-PROTEIN-KINASE-RXN: ATP:[tau-protein] O-phosphotransferase | ATP + a tau protein <-> ADP + an O-phospho-tau protein | cytosol | - | (Ecto_sp6_S_contig16_4458_1) or (Ecto_sp6_S_contig181_5321_1 and Ecto_sp6_S_contig147_3859_1) or (Ecto_sp6_S_contig68_15750_1) | -
THIOL-OXIDASE-RXN: sulfhydryl oxidase | dioxygen + 2 R'C(R)SH -> R'C(R)S-S(R)CR' + hydrogen peroxide | cytosol | - | (Ecto_sp6_S_contig1_199_1) or (Ecto_sp6_S_contig45_12426_1) or (Ecto_sp6_S_contig8_17056_1) or (Ecto_sp6_S_contig27_8247_1) or (Ecto_sp6_S_contig144_3780_1 and Ecto_sp6_S_contig144_3782_1) or (Ecto_sp6_S_contig13_2666_1) or (Ecto_sp6_S_contig38_10992_1) | -
THIOPURINE-S-METHYLTRANSFERASE-RXN: 6-thiopurine transmethylase | S-adenosyl-L-methionine + a thiopurine -> a thiopurine S-methylether + H+ + S-adenosyl-L-homocysteine | cytosol | - | Ecto_sp6_S_contig3_8843_1 | -
TRANS-RXN-178: Copper export via ATPase | Cu2+ [cytosol] + ATP [cytosol] + H2O [cytosol] -> Cu2+ [extracellular] + ADP [cytosol] + phosphate [cytosol] + H+ [cytosol] | several | - | Ecto_sp6_S_contig15_4175_1 | -
TRANS-RXN-194: calcium efflux  via ABC system | Ca2+ [cytosol] + ATP [cytosol] + H2O [cytosol] -> Ca2+ [extracellular] + ADP [cytosol] + phosphate [cytosol] + H+ [cytosol] | several | - | (Ecto_sp6_S_contig61_14902_1) or (Ecto_sp6_S_contig83_17504_1) or (Ecto_sp6_S_contig4_11234_1) or (Ecto_sp6_S_contig58_14339_1) or (Ecto_sp6_S_contig31_9497_1) or (Ecto_sp6_S_contig7_16085_1) or (Ecto_sp6_S_contig51_13563_1) or (Ecto_sp6_S_contig4_11667_1) or (Ecto_sp6_S_contig15_3960_1) or (Ecto_sp6_S_contig85_17638_1) or (Ecto_sp6_S_contig74_16537_1) | -
TRANS-RXN-2: P-type potassium transmembrane transporter | ATP [cytosol] + H2O [cytosol] + K+ [extracellular] -> ADP [cytosol] + phosphate [cytosol] + H+ [cytosol] + K+ [cytosol] | several | - | Ecto_sp6_S_contig1_33_1 | -
TRANS-RXN-250: Magnesium (Mg+2) ABC transporter (ubtake, periplasm) | ATP [cytosol] + Mg2+ [extracellular] + H2O [cytosol] -> ADP [cytosol] + Mg2+ [cytosol] + phosphate [cytosol] + H+ [cytosol] | several | - | Ecto_sp6_S_contig39_11087_1 | -
TRANS-RXN-366 | ATP [cytosol] + cefoperazone [cytosol] + H2O [cytosol] -> ADP [cytosol] + cefoperazone [extracellular] + phosphate [cytosol] + H+ [cytosol] | several | - | (Ecto_sp6_S_contig152_4230_1) or (Ecto_sp6_S_contig11_1367_1) or (Ecto_sp6_S_contig203_6392_1 and Ecto_sp6_S_contig152_4227_1) or (Ecto_sp6_S_contig35_10304_1) or (Ecto_sp6_S_contig3_9035_1) or (Ecto_sp6_S_contig203_6392_1 and Ecto_sp6_S_contig152_4230_1 and Ecto_sp6_S_contig152_4227_1) | -
TRANS-RXN-370: pyrophosphate hydrolysis-driven proton transmembrane transporter | diphosphate [cytosol] + H2O [cytosol] -> H+ [extracellular] + 2 phosphate [cytosol] | several | - | Ecto_sp6_S_contig92_18382_1 | -
TRANS-RXN0-268 | ATP [cytosol] + L-alanyl-γ-D-glutamyl-meso-diaminopimelate [extracellular] + H2O [cytosol] -> L-alanyl-γ-D-glutamyl-meso-diaminopimelate [cytosol] + ADP [cytosol] + phosphate [cytosol] + H+ [cytosol] | several | - | Ecto_sp6_S_contig98_18755_1 | -
TRNA-CYTIDYLYLTRANSFERASE-RXN: -C-C-A pyrophosphorylase | a tRNA precursor + 2 CTP + ATP -> a tRNA containing a 3' CCA end + 3 diphosphate | cytosol | - | (Ecto_sp6_S_contig49_13094_1) or (Ecto_sp6_S_contig52_13752_1) | -
TRNA-GUANINE-N7--METHYLTRANSFERASE-RXN: 7-methylguanine transfer ribonucleate methylase | S-adenosyl-L-methionine + a guanine46 in tRNA -> an N7-methylguanine46 in tRNA + S-adenosyl-L-homocysteine | cytosol | - | (Ecto_sp6_S_contig87_17793_1) or (Ecto_sp6_S_contig39_11115_1) or (Ecto_sp6_S_contig4_11456_1) or (Ecto_sp6_S_contig2_5772_1) | -
TRNA-PSEUDOURIDINE-SYNTHASE-I-RXN: PSUI | a uridine38-40 in tRNA -> a pseudouridine38-40 in tRNA | cytosol | - | (Ecto_sp6_S_contig3_9161_1) or (Ecto_sp6_S_contig61_14965_1) or (Ecto_sp6_S_contig65_15395_1 and Ecto_sp6_S_contig65_15394_1) or (Ecto_sp6_S_contig39_11144_1) or (Ecto_sp6_S_contig65_15395_1) | -
TRNA-URACIL-5--METHYLTRANSFERASE-RXN: 5-methyluridine54 tRNA methyltransferase | S-adenosyl-L-methionine + a uracil54 in tRNA -> a 5-methyluracil54 in tRNA + S-adenosyl-L-homocysteine + H+ | cytosol | - | (Ecto_sp6_S_contig99_18842_1) or (Ecto_sp6_S_contig201_6356_1 and Ecto_sp6_S_contig131_2971_1) or (Ecto_sp6_S_contig1_81_1) | -
1.5.5.1-RXN-YEAST: electron-transferring-flavoprotein dehydrogenase | a reduced electron-transfer flavoprotein + ubiquinone-6 -> an oxidized electron-transfer flavoprotein + ubiquinol-6 + H+ | cytosol | - | (Ecto_sp6_S_contig19_5501_1) or (Ecto_sp6_S_contig98_18761_1) or (Ecto_sp6_S_contig126_2461_1 and Ecto_sp6_S_contig179_5131_1) or (Ecto_sp6_S_contig100_712_1) | -
GLUTARYL-COA-DEHYDROGENASE-RXN: glutaryl coenzyme A dehydrogenase | glutaryl-CoA + an oxidized electron-transfer flavoprotein + 2 H+ -> crotonyl-CoA + CO2 + a reduced electron-transfer flavoprotein | cytosol | - | Ecto_sp6_S_contig87_17779_1 | -
RXN66-550: electron-transferring-flavoprotein dehydrogenase | a ubiquinone + a reduced electron-transfer flavoprotein -> a ubiquinol + an oxidized electron-transfer flavoprotein + H+ | cytosol | - | (Ecto_sp6_S_contig126_2461_1 and Ecto_sp6_S_contig179_5131_1) or (Ecto_sp6_S_contig100_712_1) or (Ecto_sp6_S_contig19_5501_1) or (Ecto_sp6_S_contig98_18761_1) | -
RXN1G01-39 | 8-phenyloctanoyl-CoA + an oxidized electron-transfer flavoprotein + H+ -> (2E)-phenyloct-2-enoyl-CoA + a reduced electron-transfer flavoprotein | cytosol | - | (Ecto_sp6_S_contig2_5693_1) or (Ecto_sp6_S_contig5_13250_1) | -
2.4.1.212-RXN: Alternating UDP-alpha-N-acetyl-D-glucosamine:beta-D-glucuronosyl-(1->3)-[nascent hyaluronan] 4-N-acetyl-beta-D-glucosaminyltransferase and UDP-alpha-D-glucuronate:N-acetyl-beta-D-glucosaminyl-(1->4)-[nascent hyaluronan] 3-beta-D-glucuronosyltransferase | UDP-α-D-glucuronate + N-acetyl-α-D-glucosaminyl-[hyaluronan] -> β-D-glucuronosyl-[hyaluronan] + UDP | cytosol | - | Ecto_sp6_S_contig271_8293_1 | -
RXN-11627: Alternating UDP-alpha-N-acetyl-D-glucosamine:beta-D-glucuronosyl-(1->3)-[nascent hyaluronan] 4-N-acetyl-beta-D-glucosaminyltransferase and UDP-alpha-D-glucuronate:N-acetyl-beta-D-glucosaminyl-(1->4)-[nascent hyaluronan] 3-beta-D-glucuronosyltransferase | UDP-N-acetyl-α-D-glucosamine + β-D-glucuronosyl-[hyaluronan] <-> N-acetyl-α-D-glucosaminyl-[hyaluronan] + UDP | cytosol | - | Ecto_sp6_S_contig271_8293_1 | -
2.7.10.1-RXN | ATP + a [protein]-L-tyrosine -> ADP + a [protein]-L-tyrosine phosphate + H+ | cytosol | - | (Ecto_sp6_S_contig134_3237_1 and Ecto_sp6_S_contig364_10626_1) or (Ecto_sp6_S_contig84_17607_1) or (Ecto_sp6_S_contig138_3370_1) or (Ecto_sp6_S_contig68_15711_1 and Ecto_sp6_S_contig279_8336_1) or (Ecto_sp6_S_contig76_16723_1) or (Ecto_sp6_S_contig12_2003_1) or (Ecto_sp6_S_contig148_3910_1) or (Ecto_sp6_S_contig20_6094_1) or (Ecto_sp6_S_contig2_5948_1) or (Ecto_sp6_S_contig17_4930_1) or (Ecto_sp6_S_contig46_12589_1) or (Ecto_sp6_S_contig148_3909_1) or (Ecto_sp6_S_contig17_4958_1) or (Ecto_sp6_S_contig7_16037_1) or (Ecto_sp6_S_contig38_10871_1) or (Ecto_sp6_S_contig96_18621_1) or (Ecto_sp6_S_contig20_6269_1) or (Ecto_sp6_S_contig45_12455_1) or (Ecto_sp6_S_contig11_1360_1) or (Ecto_sp6_S_contig6_14786_1) or (Ecto_sp6_S_contig70_16245_1 and Ecto_sp6_S_contig75_16651_1) or (Ecto_sp6_S_contig86_17733_1) or (Ecto_sp6_S_contig3_8831_1) or (Ecto_sp6_S_contig62_15113_1) or (Ecto_sp6_S_contig32_9653_1) or (Ecto_sp6_S_contig38_10863_1) or (Ecto_sp6_S_contig21_6441_1 and Ecto_sp6_S_contig21_6445_1 and Ecto_sp6_S_contig89_17909_1) or (Ecto_sp6_S_contig39_11095_1) or (Ecto_sp6_S_contig113_1605_1) or (Ecto_sp6_S_contig250_7803_1) or (Ecto_sp6_S_contig2_5757_1) or (Ecto_sp6_S_contig18_5235_1) or (Ecto_sp6_S_contig38_10863_1 and Ecto_sp6_S_contig38_10871_1) or (Ecto_sp6_S_contig47_12780_1) or (Ecto_sp6_S_contig63_15177_1) or (Ecto_sp6_S_contig89_17975_1) or (Ecto_sp6_S_contig50_13511_1) or (Ecto_sp6_S_contig38_10872_1) or (Ecto_sp6_S_contig7_16038_1) or (Ecto_sp6_S_contig364_10624_1) or (Ecto_sp6_S_contig4_11332_1) | -
PROTEIN-TYROSINE-PHOSPHATASE-RXN: PPT-phosphatase | a [protein]-L-tyrosine phosphate + H2O -> phosphate + a [protein]-L-tyrosine | cytosol | - | (Ecto_sp6_S_contig3_9105_1) or (Ecto_sp6_S_contig10_419_1) or (Ecto_sp6_S_contig24_7400_1) or (Ecto_sp6_S_contig45_12515_1) or (Ecto_sp6_S_contig138_3336_1) or (Ecto_sp6_S_contig96_18675_1) or (Ecto_sp6_S_contig7_15854_1) or (Ecto_sp6_S_contig43_12241_1) or (Ecto_sp6_S_contig98_18803_1) or (Ecto_sp6_S_contig29_8634_1) or (Ecto_sp6_S_contig22_6852_1) or (Ecto_sp6_S_contig118_1879_1) or (Ecto_sp6_S_contig74_16542_1) or (Ecto_sp6_S_contig51_13658_1) or (Ecto_sp6_S_contig23_7215_1) or (Ecto_sp6_S_contig14_3559_1) or (Ecto_sp6_S_contig67_15617_1) or (Ecto_sp6_S_contig17_4958_1) or (Ecto_sp6_S_contig14_3521_1) or (Ecto_sp6_S_contig6_14722_1) or (Ecto_sp6_S_contig115_1705_1) or (Ecto_sp6_S_contig45_12506_1) or (Ecto_sp6_S_contig118_1858_1) or (Ecto_sp6_S_contig7_16055_1) or (Ecto_sp6_S_contig27_8273_1) or (Ecto_sp6_S_contig17_4895_1) or (Ecto_sp6_S_contig22_6759_1) or (Ecto_sp6_S_contig19_5530_1) or (Ecto_sp6_S_contig129_2606_1) or (Ecto_sp6_S_contig20_6164_1) or (Ecto_sp6_S_contig118_1856_1) or (Ecto_sp6_S_contig40_11726_1) or (Ecto_sp6_S_contig9_18220_1) or (Ecto_sp6_S_contig83_17551_1 and Ecto_sp6_S_contig308_9351_1) or (Ecto_sp6_S_contig76_16669_1) or (Ecto_sp6_S_contig90_18358_1) or (Ecto_sp6_S_contig170_4993_1) or (Ecto_sp6_S_contig29_8584_1) or (Ecto_sp6_S_contig37_10791_1 and Ecto_sp6_S_contig213_6693_1) or (Ecto_sp6_S_contig14_3636_1 and Ecto_sp6_S_contig245_7545_1 and Ecto_sp6_S_contig14_3635_1) or (Ecto_sp6_S_contig19_5543_1 and Ecto_sp6_S_contig19_5544_1) | -
2.8.1.6-RXN: bioB | 2 S-adenosyl-L-methionine + a sulfurated + dethiobiotin + 2 a reduced [2Fe-2S] ferredoxin -> 2 5'-deoxyadenosine + 2 an oxidized [2Fe-2S] ferredoxin + 2 L-methionine + an unsulfurated + biotin | cytosol | - | Ecto_sp6_S_contig43_12246_1 | -
FERREDOXIN--NAD+-REDUCTASE-RXN: ferredoxin-NAD+ reductase | 2 an oxidized [2Fe-2S] ferredoxin + NADH -> 2 a reduced [2Fe-2S] ferredoxin + NAD+ + H+ | cytosol | - | (Ecto_sp6_S_contig100_753_1) or (Ecto_sp6_S_contig3_9118_1) | -
RXN-11586: 23S rRNA (adenine2503-C2)-methyltransferase | 2 S-adenosyl-L-methionine + adenine2503 in 23S rRNA + 2 a reduced [2Fe-2S] ferredoxin -> 5'-deoxyadenosine + S-adenosyl-L-homocysteine + L-methionine + a 2-methyladenine2503 in 23S rRNA + 2 an oxidized [2Fe-2S] ferredoxin | cytosol | - | (Ecto_sp6_S_contig32_9677_1) or (Ecto_sp6_S_contig25_7781_1) or (Ecto_sp6_S_contig61_14909_1) or (Ecto_sp6_S_contig32_9676_1) or (Ecto_sp6_S_contig249_7586_1) or (Ecto_sp6_S_contig32_9676_1 and Ecto_sp6_S_contig32_9677_1) | -
3.1.11.2-RXN | a [DNA]-3'-hydroxyl + H2O -> a [DNA]-3'-hydroxyl + a 2'-deoxyribonucleoside 5'-monophosphate | cytosol | - | (Ecto_sp6_S_contig101_804_1) or (Ecto_sp6_S_contig4_11576_1) or (Ecto_sp6_S_contig35_10382_1) or (Ecto_sp6_S_contig108_1119_1) or (Ecto_sp6_S_contig4_11649_1) | -
3.1.13.3-RXN: oligonucleotidase | a double-stranded oligonucleotide + H2O -> a nucleoside 5'-monophosphate | cytosol | - | Ecto_sp6_S_contig133_3063_1 and Ecto_sp6_S_contig162_4680_1 | -
3.1.4.1-RXN | a double-stranded oligonucleotide + H2O -> a double-stranded oligonucleotide + a nucleoside 5'-monophosphate | cytosol | - | (Ecto_sp6_S_contig100_713_1) or (Ecto_sp6_S_contig35_10382_1) or (Ecto_sp6_S_contig4_11576_1) or (Ecto_sp6_S_contig1_69_1) or (Ecto_sp6_S_contig4_11329_1) | -
3.2.1.39-RXN | a 1,3-β-D-glucan + H2O -> a 1,3-β-D-glucan + D-glucopyranose | cytosol | - | Ecto_sp6_S_contig57_14298_1 | -
3.2.1.58-RXN | a 1,3-β-D-glucan + H2O -> a 1,3-β-D-glucan + α-D-glucopyranose | cytosol | - | Ecto_sp6_S_contig58_14374_1 | -
3.2.1.59-RXN | a 1,3-α-D-glucan + H2O -> a 1,3-α-D-glucan + D-glucopyranose | cytosol | - | (Ecto_sp6_S_contig77_16807_1 and Ecto_sp6_S_contig77_16805_1 and Ecto_sp6_S_contig77_16803_1 and Ecto_sp6_S_contig13_2695_1 and Ecto_sp6_S_contig23_7059_1) or (Ecto_sp6_S_contig66_15558_1 and Ecto_sp6_S_contig28_8424_1 and Ecto_sp6_S_contig28_8425_1 and Ecto_sp6_S_contig289_8537_1 and Ecto_sp6_S_contig73_16470_1 and Ecto_sp6_S_contig28_8421_1 and Ecto_sp6_S_contig28_8426_1 and Ecto_sp6_S_contig167_4735_1 and Ecto_sp6_S_contig79_16909_1 and Ecto_sp6_S_contig271_8294_1) or (Ecto_sp6_S_contig55_14078_1) or (Ecto_sp6_S_contig77_16804_1) or (Ecto_sp6_S_contig84_17609_1) or (Ecto_sp6_S_contig115_1731_1 and Ecto_sp6_S_contig185_5349_1 and Ecto_sp6_S_contig55_14079_1) or (Ecto_sp6_S_contig23_7059_1) or (Ecto_sp6_S_contig77_16805_1 and Ecto_sp6_S_contig13_2695_1 and Ecto_sp6_S_contig77_16807_1) or (Ecto_sp6_S_contig51_13532_1 and Ecto_sp6_S_contig51_13531_1 and Ecto_sp6_S_contig37_10649_1) or (Ecto_sp6_S_contig22_6849_1) or (Ecto_sp6_S_contig55_14074_1 and Ecto_sp6_S_contig28_8342_1 and Ecto_sp6_S_contig55_14077_1) or (Ecto_sp6_S_contig13_2695_1) or (Ecto_sp6_S_contig77_16807_1) or (Ecto_sp6_S_contig61_14990_1 and Ecto_sp6_S_contig116_1746_1 and Ecto_sp6_S_contig61_14992_1 and Ecto_sp6_S_contig61_14988_1 and Ecto_sp6_S_contig206_6420_1 and Ecto_sp6_S_contig206_6418_1 and Ecto_sp6_S_contig61_14991_1) or (Ecto_sp6_S_contig77_16803_1) | -
3.2.1.84-RXN | a 1,3-α-D-glucan + H2O -> a 1,3-α-D-glucan + D-glucopyranose | cytosol | - | (Ecto_sp6_S_contig4_11514_1) or (Ecto_sp6_S_contig98_18739_1) or (Ecto_sp6_S_contig117_1804_1) | -
ALPHA-13-GLUCAN-SYNTHASE-RXN | UDP-α-D-glucose + a 1,3-α-D-glucan -> a 1,3-α-D-glucan + UDP | cytosol | - | (Ecto_sp6_S_contig60_14885_1 and Ecto_sp6_S_contig91_18370_1) or (Ecto_sp6_S_contig37_10735_1) or (Ecto_sp6_S_contig60_14885_1) | -
3.6.4.1-RXN: ATP phosphohydrolase (protein-secreting) | a myosin-actin complex + ATP + H2O -> a myosin-actin complex + ADP + phosphate + H+ | cytosol | - | (Ecto_sp6_S_contig29_8626_1) or (Ecto_sp6_S_contig35_10434_1) or (Ecto_sp6_S_contig80_17252_1 and Ecto_sp6_S_contig80_17256_1 and Ecto_sp6_S_contig64_15261_1) or (Ecto_sp6_S_contig3_8846_1) or (Ecto_sp6_S_contig13_2868_1) or (Ecto_sp6_S_contig9_18148_1) or (Ecto_sp6_S_contig7_15991_1) or (Ecto_sp6_S_contig35_10435_1) | -
3.6.4.4-RXN: plus-end-directed microtubule motor | a kinesin-microtubules complex + ATP + H2O -> a kinesin-microtubules complex + ADP + phosphate + H+ | cytosol | - | (Ecto_sp6_S_contig38_10916_1) or (Ecto_sp6_S_contig1_155_1) or (Ecto_sp6_S_contig97_18725_1 and Ecto_sp6_S_contig97_18726_1) or (Ecto_sp6_S_contig57_14311_1) or (Ecto_sp6_S_contig9_18023_1) or (Ecto_sp6_S_contig116_1739_1) or (Ecto_sp6_S_contig17_4960_1) or (Ecto_sp6_S_contig17_4960_1 and Ecto_sp6_S_contig17_4961_1) or (Ecto_sp6_S_contig171_5010_1 and Ecto_sp6_S_contig74_16482_1) or (Ecto_sp6_S_contig14_3524_1) or (Ecto_sp6_S_contig17_4961_1) or (Ecto_sp6_S_contig97_18726_1) or (Ecto_sp6_S_contig9_18024_1) or (Ecto_sp6_S_contig9_18023_1 and Ecto_sp6_S_contig9_18024_1) or (Ecto_sp6_S_contig97_18725_1) | -
3.6.4.5-RXN: minus-end-directed microtubule motor | a kinesin-microtubules complex + ATP + H2O -> a kinesin-microtubules complex + ADP + phosphate + H+ | cytosol | - | (Ecto_sp6_S_contig17_4961_1) or (Ecto_sp6_S_contig24_7352_1) or (Ecto_sp6_S_contig67_15580_1) or (Ecto_sp6_S_contig94_18516_1) or (Ecto_sp6_S_contig67_15581_1) or (Ecto_sp6_S_contig36_10535_1) or (Ecto_sp6_S_contig17_4960_1) or (Ecto_sp6_S_contig36_10534_1) or (Ecto_sp6_S_contig36_10534_1 and Ecto_sp6_S_contig36_10535_1) or (Ecto_sp6_S_contig17_4960_1 and Ecto_sp6_S_contig17_4961_1) or (Ecto_sp6_S_contig56_14163_1) | -
3.6.4.6-RXN: ATP phosphohydrolase (protein-secreting) | a membrane compartment + ATP + H2O -> 2 a membrane compartment + ADP + phosphate + H+ | cytosol | - | (Ecto_sp6_S_contig20_6236_1) or (Ecto_sp6_S_contig12_2181_1) or (Ecto_sp6_S_contig20_6210_1) or (Ecto_sp6_S_contig66_15494_1) | -
CHER-RXN | S-adenosyl-L-methionine + a [protein]-α-L-glutamate -> S-adenosyl-L-homocysteine + a [protein]-L-glutamate-O5-methyl-ester | cytosol | - | Ecto_sp6_S_contig133_3100_1 | -
MCPMETEST-RXN: CheB methylesterase | H2O + a [protein]-L-glutamate-O5-methyl-ester -> a [protein]-α-L-glutamate + methanol + H+ | cytosol | - | Ecto_sp6_S_contig133_3100_1 | -
RXN-14189: Hydorogen-peroxide:hydrogen-peroxide oxidoreductase | methanol + hydrogen peroxide -> formaldehyde + 2 H2O | cytosol | - | (Ecto_sp6_S_contig29_8660_1) or (Ecto_sp6_S_contig120_2217_1) or (Ecto_sp6_S_contig5_13298_1) or (Ecto_sp6_S_contig5_13302_1) or (Ecto_sp6_S_contig29_8661_1) or (Ecto_sp6_S_contig87_17828_1) | -
RXN-14835: anthraniloyl-CoA:methanol O-anthraniloyltransferase | anthraniloyl-CoA + methanol <-> coenzyme A + O-methyl anthranilate | cytosol | - | Ecto_sp6_S_contig9_18238_1 | -
RXN-12317: LCMT1 | S-adenosyl-L-methionine + a [phosphatase 2A protein] C-terminal L-leucine -> S-adenosyl-L-homocysteine + a [phosphatase 2A protein] C-terminal L-leucine methyl ester | cytosol | - | (Ecto_sp6_S_contig336_10077_1 and Ecto_sp6_S_contig50_13422_1) or (Ecto_sp6_S_contig2_6058_1) | -
RXN-12322: PME-1 | a [phosphatase 2A protein] C-terminal L-leucine methyl ester + H2O -> a [phosphatase 2A protein] C-terminal L-leucine + methanol + H+ | cytosol | - | (Ecto_sp6_S_contig46_12619_1) or (Ecto_sp6_S_contig62_15055_1) | -
RXN-13185: violaxanthin de-epoxidase | violaxanthin + 2 L-ascorbate -> zeaxanthin + 2 dehydroascorbate + 2 H2O | cytosol | - | (Ecto_sp6_S_contig108_1124_1) or (Ecto_sp6_S_contig5_13185_1) | -
RXN-13193: zeaxanthin epoxidase | zeaxanthin + 4 a reduced ferredoxin [iron-sulfur] cluster + 4 H+ + 2 dioxygen -> violaxanthin + 4 an oxidized ferredoxin [iron-sulfur] cluster + 2 H2O | cytosol | - | Ecto_sp6_S_contig47_12759_1 | -
RXN-14107: menaquinol-cytochrome c reductase | a menaquinol [cytosol] + 2 an oxidized c-type cytochrome [extracellular] -> 2 H+ [extracellular] + 2 a reduced c-type cytochrome [extracellular] + a menaquinone [cytosol] | several | - | (Ecto_sp6_S_contig63_15253_1) or (Ecto_sp6_S_contig16_4495_1) or (Ecto_sp6_S_contig7_16180_1) or (Ecto_sp6_S_contig37_10719_1) or (Ecto_sp6_S_contig65_15387_1) or (Ecto_sp6_S_contig323_9819_1) or (Ecto_sp6_S_contig88_17876_1) | -
RXN-20991 | a menaquinone + NADH + H+ -> a menaquinol + NAD+ | cytosol | - | (Ecto_sp6_S_contig2_5789_1) or (Ecto_sp6_S_contig41_11965_1) or (Ecto_sp6_S_contig61_14935_1) | -